One subsystem of AGORA2 Acinetobacter pittii ANC 4052, a genome-scale metabolic model of Acinetobacter pittii ANC 4052, version 2.01: 182 reactions and 24 genes (part 1 of 2).

1. 14-methyl-hexa-decanoyl-ACP[acyl-carrier-protein] transferase, EC 2.3.1.180
   14-methyl-hexa-decanoyl-ACP + CoA ⇌ acyl carrier protein + fa12coa,Anteiso-C17:0 CoA Anteisoheptadecanoyl-CoA  (cytosol)
   Genes: g.31207.CDS.1597

2. 2-methylbutanoyl-CoA[acyl-carrier-protein] transferase, EC 2.3.1.180
   2-methylbutanoyl-CoA(4-) + acyl carrier protein ⇌ 2-methylbutanoyl-ACP,2-methylbutyryl-ACP + CoA  (cytosol)
   Genes: g.31207.CDS.1597

3. 12-methyl-tetra-decanoyl-ACP[acyl-carrier-protein] transferase, EC 2.3.1.180
   12-methyl-tetra-decanoyl-ACP + CoA ⇌ acyl carrier protein + fa4coa,Anteiso-C15:0 CoA Anteisopentadecanoyl-CoA  (cytosol)
   Genes: g.31207.CDS.1597

4. 2-methylpropionyl-CoA[acyl-carrier-protein] transferase, EC 2.3.1.180
   acyl carrier protein + isobutyryl-CoA(4-) ⇌ 2-methylpropionyl-ACP,isobutyryl-ACP + CoA  (cytosol)
   Genes: g.31207.CDS.1597

5. 14-methyl-pentadecanoyl-ACP[acyl-carrier-protein] transferase, EC 2.3.1.180
   14-methyl-pentadecanoyl-ACP + CoA ⇌ acyl carrier protein + fa6coa,Iso-C16:0 CoA Isohexadecanoyl-CoA  (cytosol)
   Genes: g.31207.CDS.1597

6. 15-methyl-hexa-decanoyl-ACP[acyl-carrier-protein] transferase, EC 2.3.1.180
   15-methyl-hexa-decanoyl-ACP + CoA ⇌ acyl carrier protein + fa11coa, Iso-C17:0 CoA Isoheptadecanoyl-CoA  (cytosol)
   Genes: g.31207.CDS.1597

7. 13-methyl-tetra-decanoyl-ACP[acyl-carrier-protein] transferase, EC 2.3.1.180
   13-methyl-tetra-decanoyl-ACP + CoA ⇌ acyl carrier protein + fa3coa,Iso-C15:0 CoA Isopentadecanoyl-CoA  (cytosol)
   Genes: g.31207.CDS.1597

8. 12-methyl-tridecanoyl-ACP[acyl-carrier-protein] transferase, EC 2.3.1.180
   12-methyl-tridecanoyl-ACP + CoA ⇌ acyl carrier protein + fa1coa,Iso-C14:0 CoA Isotetradecanoyl-CoA  (cytosol)
   Genes: g.31207.CDS.1597

9. 3-methylbutanoyl-CoA[acyl-carrier-protein] transferase, EC 2.3.1.180
   acyl carrier protein + Isovaleryl-CoA ⇌ 3-methylbutanoyl-ACP,isovaleryl-ACP + CoA  (cytosol)
   Genes: g.31207.CDS.1597

10. hexadecanoyl-ACP[acyl-carrier-protein] transferase, EC 2.3.1.180
   CoA + Palmitoyl-ACP (n-C16:0ACP) ⇌ acyl carrier protein + Palmitoyl-CoA (n-C16:0CoA)  (cytosol)
   Genes: g.31207.CDS.1597

11. stearyl-ACP[acyl-carrier-protein] transferase, EC 2.3.1.180
   CoA + Octadecanoyl-ACP (n-C18:0ACP) ⇌ acyl carrier protein + Stearoyl-CoA (n-C18:0CoA)  (cytosol)
   Genes: g.31207.CDS.1597

12. tetradecanoyl-ACP[acyl-carrier-protein] transferase, EC 2.3.1.180
   CoA + Myristoyl-ACP (n-C14:0ACP) ⇌ acyl carrier protein + Tetradecanoyl-CoA (n-C14:0CoA)  (cytosol)
   Genes: g.31207.CDS.1597

13. myristoyl-1-acylglycerol-3-phosphate O-acyltransferase, EC 2.3.1.51
   1-tetradecanoyl-sn-glycerol 3-phosphate + Tetradecanoyl-CoA (n-C14:0CoA) → CoA + 1,2-ditetradecanoyl-sn-glycerol 3-phosphate  (cytosol)
   Genes: g.31207.CDS.806 or g.31207.CDS.209

14. CDP-diacylglycerol synthetase (n-C14:0), EC 2.7.7.41
   CTP + H+ + 1,2-ditetradecanoyl-sn-glycerol 3-phosphate → CDP-1,2-ditetradecanoylglycerol + Diphosphate  (cytosol)
   Genes: g.31207.CDS.3161

15. Phosphatidylglycerol synthase (n-C14:0), EC 2.7.8.5
   CDP-1,2-ditetradecanoylglycerol + Glycerol 3-phosphate → CMP + H+ + Phosphatidylglycerophosphate (ditetradecanoyl, n-C14:0)  (cytosol)
   Genes: g.31207.CDS.1024

16. phosphatidylglycerol phosphate phosphatase (n-C14:0), EC 3.1.3.27
   H2O + Phosphatidylglycerophosphate (ditetradecanoyl, n-C14:0) → Phosphatidylglycerol (ditetradecanoyl, n-C14:0) + phosphate  (cytosol)
   Genes: g.31207.CDS.230

17. myristoyl-cardiolipin synthase, EC 2.7.8.-
   2 Phosphatidylglycerol (ditetradecanoyl, n-C14:0) ⇌ cardiolipin (tetratetradecanoyl, n-C14:0) + Glycerol  (cytosol)
   Genes: g.31207.CDS.2335 or g.31207.CDS.460

18. palmitoyl-cardiolipin synthase, EC 2.7.8.-
   2 Phosphatidylglycerol (dihexadecanoyl, n-C16:0) ⇌ cardiolipin (tetrahexadecanoyl, n-C16:0) + Glycerol  (cytosol)
   Genes: g.31207.CDS.460 or g.31207.CDS.2335

19. stearoyl-cardiolipin synthase, EC 2.7.8.-
   2 Phosphatidylglycerol (dioctadecanoyl, n-C18:0) ⇌ cardiolipin (tetraoctadecanoyl, n-C18:0) + Glycerol  (cytosol)
   Genes: g.31207.CDS.460 or g.31207.CDS.2335

20. anteisopentadecanoyl-cardiolipin synthase, EC 2.7.8.-
   2 Phosphatidylglycerol (12-methyl-tetradecanoyl, anteiso-C15) ⇌ cardiolipin (12-methyl-tetradecanoyl, anteiso-C15) + Glycerol  (cytosol)
   Genes: g.31207.CDS.460 or g.31207.CDS.2335

21. anteisoheptadecanoyl-cardiolipin synthase, EC 2.7.8.-
   2 Phosphatidylglycerol (14-methyl-hexadecanoyl, anteiso-C17) ⇌ cardiolipin (14-methyl-hexadecanoyl, anteiso-C17) + Glycerol  (cytosol)
   Genes: g.31207.CDS.460 or g.31207.CDS.2335

22. isotetradecanoyl-cardiolipin synthase, EC 2.7.8.-
   2 Phosphatidylglycerol (12-methyltridecanoyl, iso-C14) ⇌ cardiolipin (12-methyl-tridecanoyl, iso-C14) + Glycerol  (cytosol)
   Genes: g.31207.CDS.2335 or g.31207.CDS.460

23. isopentadecanoyl-cardiolipin synthase, EC 2.7.8.-
   2 Phosphatidylglycerol (13-methyltetradecanoyl, iso-C15) ⇌ cardiolipin (13-methyl-tetradecanoyl, iso-C15) + Glycerol  (cytosol)
   Genes: g.31207.CDS.460 or g.31207.CDS.2335

24. isohexadecanoyl-cardiolipin synthase, EC 2.7.8.-
   2 Phosphatidylglycerol (14-methylpentadecanoyl, iso-C16) ⇌ cardiolipin (14-methyl-pentadecanoyl, iso-C16) + Glycerol  (cytosol)
   Genes: g.31207.CDS.460 or g.31207.CDS.2335

25. isoheptadecanoyl-cardiolipin synthase, EC 2.7.8.-
   2 Phosphatidylglycerol (15-methyl-hexadecanoyl, iso-C17) ⇌ cardiolipin (15-methyl-hexadecanoyl, iso-C17) + Glycerol  (cytosol)
   Genes: g.31207.CDS.460 or g.31207.CDS.2335

26. Glycerol Kinase, EC 2.7.1.30
   ATP + Glycerol → ADP + Glycerol 3-phosphate + H+  (cytosol)
   Genes: g.31207.CDS.2984

27. glycerol-3-phosphate acyltransferase (C12:0), EC 2.3.1.15
   Dodecanoyl-ACP (n-C12:0ACP) + Glycerol 3-phosphate → 1-acyl-sn-glycerol 3-phosphate(2-) + acyl carrier protein  (cytosol)
   Genes: g.31207.CDS.112

28. 1-tetradecanoyl-sn-glycerol 3-phosphate O-acyltransferase (n-C12:0), EC 2.3.1.51
   1-acyl-sn-glycerol 3-phosphate(2-) + Dodecanoyl-ACP (n-C12:0ACP) → acyl carrier protein + 1,2-didodecanoyl-sn-glycerol 3-phosphate  (cytosol)
   Genes: g.31207.CDS.806 or g.31207.CDS.209

29. CDP-diacylglycerol synthetase (n-C12:0), EC 2.7.7.41
   CTP + H+ + 1,2-didodecanoyl-sn-glycerol 3-phosphate → CDP-1,2-didodecanoylglycerol + Diphosphate  (cytosol)
   Genes: g.31207.CDS.3161

30. Phosphatidylglycerol synthase (n-C12:0), EC 2.7.8.5
   CDP-1,2-didodecanoylglycerol + Glycerol 3-phosphate → CMP + H+ + Phosphatidylglycerophosphate (didodecanoyl, n-C12:0)  (cytosol)
   Genes: g.31207.CDS.1024

31. phosphatidylglycerol phosphate phosphatase (n-C14:0), EC 3.1.3.27
   H2O + Phosphatidylglycerophosphate (didodecanoyl, n-C12:0) → Phosphatidylglycerol (didodecanoyl, n-C12:0) + phosphate  (cytosol)
   Genes: g.31207.CDS.230

32. Phosphatidylserine syntase (n-C12:0), EC 2.7.8.8
   CDP-1,2-didodecanoylglycerol + L-serine → CMP + H+ + phosphatidylserine (didodecanoyl, n-C12:0)  (cytosol)
   Genes: g.31207.CDS.72

33. Phosphatidylserine decarboxylase (n-C12:0), EC 4.1.1.65
   H+ + phosphatidylserine (didodecanoyl, n-C12:0) → CO2 + phosphatidylethanolamine (didodecanoyl, n-C12:0)  (cytosol)
   Genes: g.31207.CDS.576

34. Lysophospholipase L1 (2-acylglycerophosphotidate, n-C12:0), EC 3.1.1.5
   1-acyl-sn-glycerol 3-phosphate(2-) + H2O → laurate + Glycerol 3-phosphate + H+  (cytosol)
   Genes: g.31207.CDS.3135 or g.31207.CDS.3255 or g.31207.CDS.3532 or g.31207.CDS.3164

35. glycerol-3-phosphate acyltransferase (C14:0), EC 2.3.1.15
   Glycerol 3-phosphate + Myristoyl-ACP (n-C14:0ACP) → 1-tetradecanoyl-sn-glycerol 3-phosphate + acyl carrier protein  (cytosol)
   Genes: g.31207.CDS.112

36. 1-tetradecanoyl-sn-glycerol 3-phosphate O-acyltransferase (n-C14:0), EC 2.3.1.51
   1-tetradecanoyl-sn-glycerol 3-phosphate + Myristoyl-ACP (n-C14:0ACP) → acyl carrier protein + 1,2-ditetradecanoyl-sn-glycerol 3-phosphate  (cytosol)
   Genes: g.31207.CDS.806 or g.31207.CDS.209

37. Lysophospholipase L1 (2-acylglycerophosphotidate, n-C14:0), EC 3.1.1.5
   1-tetradecanoyl-sn-glycerol 3-phosphate + H2O → Glycerol 3-phosphate + H+ + tetradecanoate (n-C14:0)  (cytosol)
   Genes: g.31207.CDS.3135 or g.31207.CDS.3255 or g.31207.CDS.3164 or g.31207.CDS.3532

38. glycerol-3-phosphate acyltransferase (C14:1), EC 2.3.1.15
   Glycerol 3-phosphate + cis-tetradec-7-enoyl-[acyl-carrier protein] (n-C14:1) → 1-tetradec-7-enoyl-sn-glycerol 3-phosphate + acyl carrier protein  (cytosol)
   Genes: g.31207.CDS.112

39. 1-tetradec-7-enoyl-sn-glycerol 3-phosphate O-acyltransferase (n-C14:1), EC 2.3.1.51
   1-tetradec-7-enoyl-sn-glycerol 3-phosphate + cis-tetradec-7-enoyl-[acyl-carrier protein] (n-C14:1) → acyl carrier protein + 1,2-ditetradec-7-enoyl-sn-glycerol 3-phosphate  (cytosol)
   Genes: g.31207.CDS.806 or g.31207.CDS.209

40. CDP-diacylglycerol synthetase (n-C14:1), EC 2.7.7.41
   CTP + H+ + 1,2-ditetradec-7-enoyl-sn-glycerol 3-phosphate → CDP-1,2-ditetradec-7-enoylglycerol + Diphosphate  (cytosol)
   Genes: g.31207.CDS.3161

41. Phosphatidylglycerol synthase (n-C14:1), EC 2.7.8.5
   CDP-1,2-ditetradec-7-enoylglycerol + Glycerol 3-phosphate → CMP + H+ + Phosphatidylglycerophosphate (ditetradec-7-enoyl, n-C14:1)  (cytosol)
   Genes: g.31207.CDS.1024

42. phosphatidylglycerol phosphate phosphatase (n-C14:1), EC 3.1.3.27
   H2O + Phosphatidylglycerophosphate (ditetradec-7-enoyl, n-C14:1) → Phosphatidylglycerol (ditetradec-7-enoyl, n-C14:1) + phosphate  (cytosol)
   Genes: g.31207.CDS.230

43. Phosphatidylserine syntase (n-C14:1), EC 2.7.8.8
   CDP-1,2-ditetradec-7-enoylglycerol + L-serine → CMP + H+ + phosphatidylserine (ditetradec-7-enoyl, n-C14:1)  (cytosol)
   Genes: g.31207.CDS.72

44. Phosphatidylserine decarboxylase (n-C14:1), EC 4.1.1.65
   H+ + phosphatidylserine (ditetradec-7-enoyl, n-C14:1) → CO2 + phosphatidylethanolamine (ditetradec-7-enoyl, n-C14:1)  (cytosol)
   Genes: g.31207.CDS.576

45. Lysophospholipase L1 (2-acylglycerophosphotidate, n-C14:1), EC 3.1.1.5
   1-tetradec-7-enoyl-sn-glycerol 3-phosphate + H2O → Glycerol 3-phosphate + H+ + tetradecenoate (n-C14:1)  (cytosol)
   Genes: g.31207.CDS.3255 or g.31207.CDS.3135 or g.31207.CDS.3532 or g.31207.CDS.3164

46. glycerol-3-phosphate acyltransferase (C16:0), EC 2.3.1.15
   Glycerol 3-phosphate + Palmitoyl-ACP (n-C16:0ACP) → 1-hexadecanoyl-sn-glycerol 3-phosphate + acyl carrier protein  (cytosol)
   Genes: g.31207.CDS.112

47. palmitoyl-1-acylglycerol-3-phosphate O-acyltransferase, EC 2.3.1.51
   1-hexadecanoyl-sn-glycerol 3-phosphate + Palmitoyl-CoA (n-C16:0CoA) → CoA + 1,2-dihexadecanoyl-sn-glycerol 3-phosphate  (cytosol)
   Genes: g.31207.CDS.806 or g.31207.CDS.209

48. CDP-diacylglycerol synthetase (n-C16:0), EC 2.7.7.41
   CTP + H+ + 1,2-dihexadecanoyl-sn-glycerol 3-phosphate → CDP-1,2-dihexadecanoylglycerol + Diphosphate  (cytosol)
   Genes: g.31207.CDS.3161

49. Phosphatidylglycerol synthase (n-C16:0), EC 2.7.8.5
   CDP-1,2-dihexadecanoylglycerol + Glycerol 3-phosphate → CMP + H+ + Phosphatidylglycerophosphate (dihexadecanoyl, n-C16:0)  (cytosol)
   Genes: g.31207.CDS.1024

50. phosphatidylglycerol phosphate phosphatase (n-C16:0), EC 3.1.3.27
   H2O + Phosphatidylglycerophosphate (dihexadecanoyl, n-C16:0) → Phosphatidylglycerol (dihexadecanoyl, n-C16:0) + phosphate  (cytosol)
   Genes: g.31207.CDS.230

51. Phosphatidylserine syntase (n-C16:0), EC 2.7.8.8
   CDP-1,2-dihexadecanoylglycerol + L-serine → CMP + H+ + phosphatidylserine (dihexadecanoyl, n-C16:0)  (cytosol)
   Genes: g.31207.CDS.72

52. Phosphatidylserine decarboxylase (n-C16:0), EC 4.1.1.65
   H+ + phosphatidylserine (dihexadecanoyl, n-C16:0) → CO2 + phosphatidylethanolamine (dihexadecanoyl, n-C16:0)  (cytosol)
   Genes: g.31207.CDS.576

53. 1-hexadecanoyl-sn-glycerol 3-phosphate O-acyltransferase (n-C16:0), EC 2.3.1.51
   1-hexadecanoyl-sn-glycerol 3-phosphate + Palmitoyl-ACP (n-C16:0ACP) → acyl carrier protein + 1,2-dihexadecanoyl-sn-glycerol 3-phosphate  (cytosol)
   Genes: g.31207.CDS.806 or g.31207.CDS.209

54. Lysophospholipase L1 (2-acylglycerophosphotidate, n-C16:0), EC 3.1.1.5
   1-hexadecanoyl-sn-glycerol 3-phosphate + H2O → Glycerol 3-phosphate + H+ + Hexadecanoate (n-C16:0)  (cytosol)
   Genes: g.31207.CDS.3135 or g.31207.CDS.3255 or g.31207.CDS.3532 or g.31207.CDS.3164

55. glycerol-3-phosphate acyltransferase (C16:1), EC 2.3.1.15
   Glycerol 3-phosphate + cis-hexadec-9-enoyl-[acyl-carrier protein] (n-C16:1) → 1-hexadec-9-enoyl-sn-glycerol 3-phosphate + acyl carrier protein  (cytosol)
   Genes: g.31207.CDS.112

56. 1-hexadec-7-enoyl-sn-glycerol 3-phosphate O-acyltransferase (n-C16:1), EC 2.3.1.51
   1-hexadec-9-enoyl-sn-glycerol 3-phosphate + cis-hexadec-9-enoyl-[acyl-carrier protein] (n-C16:1) → acyl carrier protein + 1,2-dihexadec-9-enoyl-sn-glycerol 3-phosphate  (cytosol)
   Genes: g.31207.CDS.806 or g.31207.CDS.209

57. CDP-diacylglycerol synthetase (n-C16:1), EC 2.7.7.41
   CTP + H+ + 1,2-dihexadec-9-enoyl-sn-glycerol 3-phosphate → CDP-1,2-dihexadec-9-enoylglycerol + Diphosphate  (cytosol)
   Genes: g.31207.CDS.3161

58. Phosphatidylglycerol synthase (n-C16:1), EC 2.7.8.5
   CDP-1,2-dihexadec-9-enoylglycerol + Glycerol 3-phosphate → CMP + H+ + Phosphatidylglycerophosphate (dihexadec-9-enoyl, n-C16:1)  (cytosol)
   Genes: g.31207.CDS.1024

59. phosphatidylglycerol phosphate phosphatase (n-C16:1), EC 3.1.3.27
   H2O + Phosphatidylglycerophosphate (dihexadec-9-enoyl, n-C16:1) → Phosphatidylglycerol (dihexadec-9-enoyl, n-C16:1) + phosphate  (cytosol)
   Genes: g.31207.CDS.230

60. Phosphatidylserine syntase (n-C16:1), EC 2.7.8.8
   CDP-1,2-dihexadec-9-enoylglycerol + L-serine → CMP + H+ + phosphatidylserine (dihexadec-9-enoyl, n-C16:1)  (cytosol)
   Genes: g.31207.CDS.72

61. Phosphatidylserine decarboxylase (n-C16:1), EC 4.1.1.65
   H+ + phosphatidylserine (dihexadec-9-enoyl, n-C16:1) → CO2 + phosphatidylethanolamine (dihexadec-9enoyl, n-C16:1)  (cytosol)
   Genes: g.31207.CDS.576

62. Lysophospholipase L1 (2-acylglycerophosphotidate, n-C16:1), EC 3.1.1.5
   1-hexadec-9-enoyl-sn-glycerol 3-phosphate + H2O → Glycerol 3-phosphate + H+ + Hexadecenoate (n-C16:1)  (cytosol)
   Genes: g.31207.CDS.3532 or g.31207.CDS.3164 or g.31207.CDS.3255 or g.31207.CDS.3135

63. glycerol-3-phosphate acyltransferase (C18:0), EC 2.3.1.15
   Glycerol 3-phosphate + Octadecanoyl-ACP (n-C18:0ACP) → 1-octadecanoyl-sn-glycerol 3-phosphate + acyl carrier protein  (cytosol)
   Genes: g.31207.CDS.112

64. stearoyl-1-acylglycerol-3-phosphate O-acyltransferase, EC 2.3.1.51
   1-octadecanoyl-sn-glycerol 3-phosphate + Stearoyl-CoA (n-C18:0CoA) → CoA + 1,2-dioctadecanoyl-sn-glycerol 3-phosphate  (cytosol)
   Genes: g.31207.CDS.806 or g.31207.CDS.209

65. CDP-diacylglycerol synthetase (n-C18:0), EC 2.7.7.41
   CTP + H+ + 1,2-dioctadecanoyl-sn-glycerol 3-phosphate → CDP-1,2-dioctadecanoylglycerol + Diphosphate  (cytosol)
   Genes: g.31207.CDS.3161

66. Phosphatidylglycerol synthase (n-C18:0), EC 2.7.8.5
   CDP-1,2-dioctadecanoylglycerol + Glycerol 3-phosphate → CMP + H+ + Phosphatidylglycerophosphate (dioctadecanoyl, n-C18:0)  (cytosol)
   Genes: g.31207.CDS.1024

67. phosphatidylglycerol phosphate phosphatase (n-C18:0), EC 3.1.3.27
   H2O + Phosphatidylglycerophosphate (dioctadecanoyl, n-C18:0) → Phosphatidylglycerol (dioctadecanoyl, n-C18:0) + phosphate  (cytosol)
   Genes: g.31207.CDS.230

68. Phosphatidylserine syntase (n-C18:0), EC 2.7.8.8
   CDP-1,2-dioctadecanoylglycerol + L-serine → CMP + H+ + phosphatidylserine (dioctadecanoyl, n-C18:0)  (cytosol)
   Genes: g.31207.CDS.72

69. Phosphatidylserine decarboxylase (n-C18:0), EC 4.1.1.65
   H+ + phosphatidylserine (dioctadecanoyl, n-C18:0) → CO2 + phosphatidylethanolamine (dioctadecanoyl, n-C18:0)  (cytosol)
   Genes: g.31207.CDS.576

70. 1-octadecanoyl-sn-glycerol 3-phosphate O-acyltransferase (n-C18:0), EC 2.3.1.51
   1-octadecanoyl-sn-glycerol 3-phosphate + Octadecanoyl-ACP (n-C18:0ACP) → acyl carrier protein + 1,2-dioctadecanoyl-sn-glycerol 3-phosphate  (cytosol)
   Genes: g.31207.CDS.806 or g.31207.CDS.209

71. Lysophospholipase L1 (2-acylglycerophosphotidate, n-C18:0), EC 3.1.1.5
   1-octadecanoyl-sn-glycerol 3-phosphate + H2O → Glycerol 3-phosphate + H+ + octadecanoate (n-C18:0)  (cytosol)
   Genes: g.31207.CDS.3532 or g.31207.CDS.3164 or g.31207.CDS.3135 or g.31207.CDS.3255

72. glycerol-3-phosphate acyltransferase (C18:1), EC 2.3.1.15
   Glycerol 3-phosphate + cis-octadec-11-enoyl-[acyl-carrier protein] (n-C18:1) → 1-octadec-11-enoyl-sn-glycerol 3-phosphate + acyl carrier protein  (cytosol)
   Genes: g.31207.CDS.112

73. 1-octadec-7-enoyl-sn-glycerol 3-phosphate O-acyltransferase (n-C18:1), EC 2.3.1.51
   1-octadec-11-enoyl-sn-glycerol 3-phosphate + cis-octadec-11-enoyl-[acyl-carrier protein] (n-C18:1) → acyl carrier protein + 1,2-dioctadec-11-enoyl-sn-glycerol 3-phosphate  (cytosol)
   Genes: g.31207.CDS.209 or g.31207.CDS.806

74. CDP-diacylglycerol synthetase (n-C18:1), EC 2.7.7.41
   CTP + H+ + 1,2-dioctadec-11-enoyl-sn-glycerol 3-phosphate → CDP-1,2-dioctadec-11-enoylglycerol + Diphosphate  (cytosol)
   Genes: g.31207.CDS.3161

75. Phosphatidylglycerol synthase (n-C18:1), EC 2.7.8.5
   CDP-1,2-dioctadec-11-enoylglycerol + Glycerol 3-phosphate → CMP + H+ + Phosphatidylglycerophosphate (dioctadec-11-enoyl, n-C18:1)  (cytosol)
   Genes: g.31207.CDS.1024

76. phosphatidylglycerol phosphate phosphatase (n-C18:1), EC 3.1.3.27
   H2O + Phosphatidylglycerophosphate (dioctadec-11-enoyl, n-C18:1) → Phosphatidylglycerol (dioctadec-11-enoyl, n-C18:1) + phosphate  (cytosol)
   Genes: g.31207.CDS.230

77. Phosphatidylserine syntase (n-C18:1), EC 2.7.8.8
   CDP-1,2-dioctadec-11-enoylglycerol + L-serine → CMP + H+ + phosphatidylserine (dioctadec-11-enoyl, n-C18:1)  (cytosol)
   Genes: g.31207.CDS.72

78. Phosphatidylserine decarboxylase (n-C18:1), EC 4.1.1.65
   H+ + phosphatidylserine (dioctadec-11-enoyl, n-C18:1) → CO2 + phosphatidylethanolamine (dioctadec-11-enoyl, n-C18:1)  (cytosol)
   Genes: g.31207.CDS.576

79. Lysophospholipase L1 (2-acylglycerophosphotidate, n-C18:1), EC 3.1.1.5
   1-octadec-11-enoyl-sn-glycerol 3-phosphate + H2O → Glycerol 3-phosphate + H+ + octadecenoate (n-C18:1)  (cytosol)
   Genes: g.31207.CDS.3255 or g.31207.CDS.3135 or g.31207.CDS.3532 or g.31207.CDS.3164

80. anteisopentadecanoyl-glycerol-3-phosphate O-acyltransferase, EC 2.3.1.15
   fa4coa,Anteiso-C15:0 CoA Anteisopentadecanoyl-CoA + Glycerol 3-phosphate + H+ → 1-anteisopentadecanoyl-sn-glycerol 3-phosphate (12-methyl-tetradecanoyl, anteiso-C15) + CoA  (cytosol)
   Genes: g.31207.CDS.112

81. anteisopentadecanoyl-1-acylglycerol-3-phosphate O-acyltransferase, EC 2.3.1.51
   1-anteisopentadecanoyl-sn-glycerol 3-phosphate (12-methyl-tetradecanoyl, anteiso-C15) + fa4coa,Anteiso-C15:0 CoA Anteisopentadecanoyl-CoA → CoA + H+ + 1,2-dianteisopentadecanoyl-sn-glycerol 3-phosphate (12-methyl-tetradecanoyl, anteiso-C15)  (cytosol)
   Genes: g.31207.CDS.209 or g.31207.CDS.806

82. anteisopentadecanoyl-phosphatidate cytidylyltransferase, EC 2.7.7.41
   CTP + H+ + 1,2-dianteisopentadecanoyl-sn-glycerol 3-phosphate (12-methyl-tetradecanoyl, anteiso-C15) → CDP-1,2-dianteisopentadecanoylglycerol (12-methyl-tetradecanoyl, anteiso-C15) + Diphosphate  (cytosol)
   Genes: g.31207.CDS.3161

83. anteisopentadecanoyl-CDPdiacylglycerolsn-glycerol-3-phosphate 3-phosphatidyltransferase, EC 2.7.8.5
   CDP-1,2-dianteisopentadecanoylglycerol (12-methyl-tetradecanoyl, anteiso-C15) + Glycerol 3-phosphate → CMP + H+ + Phosphatidylglycerophosphate (12-methyl-tetradecanoyl, anteiso-C15)  (cytosol)
   Genes: g.31207.CDS.1024

84. anteisopentadecanoyl-Phosphatidylglycerophosphate phosphohydrolase, EC 3.1.3.27
   H2O + Phosphatidylglycerophosphate (12-methyl-tetradecanoyl, anteiso-C15) → Phosphatidylglycerol (12-methyl-tetradecanoyl, anteiso-C15) + phosphate  (cytosol)
   Genes: g.31207.CDS.230

85. anteisopentadecanoyl-CDPdiacylglycerol-serine O-phosphatidyltransferase, EC 2.7.8.8
   CDP-1,2-dianteisopentadecanoylglycerol (12-methyl-tetradecanoyl, anteiso-C15) + L-serine → CMP + H+ + Phosphatidylserine (12-methyl-tetradecanoyl, anteiso-C15)  (cytosol)
   Genes: g.31207.CDS.72

86. anteisopentadecanoyl-phosphatidylserine decarboxylase, EC 4.1.1.65
   H+ + Phosphatidylserine (12-methyl-tetradecanoyl, anteiso-C15) → CO2 + Phosphatidylethanolamine (12-methyl-tetradecanoyl, anteiso-C15)  (cytosol)
   Genes: g.31207.CDS.576

87. anteisoheptadecanoyl-glycerol-3-phosphate O-acyltransferase, EC 2.3.1.15
   fa12coa,Anteiso-C17:0 CoA Anteisoheptadecanoyl-CoA + Glycerol 3-phosphate → 1-anteisoheptadecanoyl-sn-glycerol 3-phosphate (14-methyl-hexadecanoyl, anteiso-C17) + CoA  (cytosol)
   Genes: g.31207.CDS.112

88. anteisoheptadecanoyl-1-acylglycerol-3-phosphate O-acyltransferase, EC 2.3.1.51
   1-anteisoheptadecanoyl-sn-glycerol 3-phosphate (14-methyl-hexadecanoyl, anteiso-C17) + fa12coa,Anteiso-C17:0 CoA Anteisoheptadecanoyl-CoA → CoA + 1,2-dianteisoheptadecanoyl-sn-glycerol 3-phosphate (14-methyl-hexadecanoyl, anteiso-C17)  (cytosol)
   Genes: g.31207.CDS.806 or g.31207.CDS.209

89. anteisoheptadecanoyl-phosphatidate cytidylyltransferase, EC 2.7.7.41
   CTP + H+ + 1,2-dianteisoheptadecanoyl-sn-glycerol 3-phosphate (14-methyl-hexadecanoyl, anteiso-C17) → CDP-1,2-dianteisoheptadecanoylglycerol (14-methyl-hexadecanoyl, anteiso-C17) + Diphosphate  (cytosol)
   Genes: g.31207.CDS.3161

90. anteisoheptadecanoyl-CDPdiacylglycerolsn-glycerol-3-phosphate 3-phosphatidyltransferase, EC 2.7.8.5
   CDP-1,2-dianteisoheptadecanoylglycerol (14-methyl-hexadecanoyl, anteiso-C17) + Glycerol 3-phosphate → CMP + H+ + Phosphatidylglycerophosphate (14-methyl-hexadecanoyl, anteiso-C17)  (cytosol)
   Genes: g.31207.CDS.1024

91. anteisoheptadecanoyl-Phosphatidylglycerophosphate phosphohydrolase, EC 3.1.3.27
   H2O + Phosphatidylglycerophosphate (14-methyl-hexadecanoyl, anteiso-C17) → Phosphatidylglycerol (14-methyl-hexadecanoyl, anteiso-C17) + phosphate  (cytosol)
   Genes: g.31207.CDS.230

92. anteisoheptadecanoyl-CDPdiacylglycerol-serine O-phosphatidyltransferase, EC 2.7.8.8
   CDP-1,2-dianteisoheptadecanoylglycerol (14-methyl-hexadecanoyl, anteiso-C17) + L-serine → CMP + H+ + Phosphatidylserine (14-methyl-hexadecanoyl, anteiso-C17)  (cytosol)
   Genes: g.31207.CDS.72

93. anteisoheptadecanoyl-phosphatidylserine decarboxylase, EC 4.1.1.65
   H+ + Phosphatidylserine (14-methyl-hexadecanoyl, anteiso-C17) → CO2 + Phosphatidylethanolamine (14-methyl-hexadecanoyl, anteiso-C17)  (cytosol)
   Genes: g.31207.CDS.576

94. isotetradecanoyl-glycerol-3-phosphate O-acyltransferase, EC 2.3.1.15
   Glycerol 3-phosphate + H+ + fa1coa,Iso-C14:0 CoA Isotetradecanoyl-CoA → 1-isotetradecanoyl-sn-glycerol 3-phosphate (12-methyl-tridecanoyl, iso-C14) + CoA  (cytosol)
   Genes: g.31207.CDS.112

95. isotetradecanoyl-1-acylglycerol-3-phosphate O-acyltransferase, EC 2.3.1.51
   1-isotetradecanoyl-sn-glycerol 3-phosphate (12-methyl-tridecanoyl, iso-C14) + fa1coa,Iso-C14:0 CoA Isotetradecanoyl-CoA → CoA + H+ + 1,2-diisotetradecanoyl-sn-glycerol 3-phosphate (12-methyl-tridecanoyl, iso-C14)  (cytosol)
   Genes: g.31207.CDS.806 or g.31207.CDS.209

Subsystem: Glycerophospholipid metabolism